bin11.fa_assembly.RAST.mdl (vicru93/Community-scale-metabolic-modelling-in-AD): Peptidoglycan biosynthesis
Organism: an organism or community that the file does not name
5 reactions and 6 genes.
The model file names no subsystems; reactions are grouped by the subsystem or pathway that their identifiers have in BiGG, VMH, KEGG or MetaCyc, so a group may be only a fragment of its pathway.

reaction | equation | compartment | EC | gene rule | PMID
Undecaprenyl-diphosphate phosphohydrolase | H2O + Bactoprenyl diphosphate => Phosphate + 2 H+ + Undecaprenylphosphate | cytosol | 3.6.1.27 | bin11.fa_assembly.RAST.CDS.292_mRNA and bin11.fa_assembly.RAST.CDS.292 | -
UDPMurAc(oyl-L-Ala-D-gamma-Glu-L-Lys-D-Ala-D-Ala):undecaprenyl-phosphate phospho-N-acetylmuramoyl-pentapeptide-transferase | Undecaprenylphosphate + UDPMurAc(oyl-L-Ala-D-gamma-Glu-L-Lys-D-Ala-D-Ala) <=> UMP + MurAc(oyl-L-Ala-D-gamma-Glu-L-Lys-D-Ala-D-Ala)-diphospho- undecaprenol | cytosol | 2.7.8.13 | bin11.fa_assembly.RAST.CDS.505 and bin11.fa_assembly.RAST.CDS.505_mRNA | -
UDP-N-acetylmuramoyl-L-alanyl-gamma-D-glutamyl-meso-2,6-diaminopimeloyl-D-alanyl-D-alanine:undecaprenyl-phosphate phospho-N-acetylmuramoyl-pentapeptide-transferase | Undecaprenylphosphate + UDP-N-acetylmuramoyl-L-alanyl-D-glutamyl-6-carboxy-L-lysyl-D-alanyl- D-alanine <=> UMP + Undecaprenyl-diphospho-N-acetylmuramoyl-L-alanyl-D-glutamyl-meso-2-6-diaminopimeloyl-D-alanyl-D-alanine | cytosol | 2.7.8.13 | bin11.fa_assembly.RAST.CDS.505 and bin11.fa_assembly.RAST.CDS.505_mRNA | -
UDP-N-acetyl-D-glucosamine:undecaprenyl-diphospho-N-acetylmuramoyl-L-alanyl-gamma-D-glutamyl-meso-2,6-diaminopimeloyl-D-alanyl-D-alanine 4-beta-N-acetylglucosaminlytransferase | UDP-N-acetylglucosamine + Undecaprenyl-diphospho-N-acetylmuramoyl-L-alanyl-D-glutamyl-meso-2-6-diaminopimeloyl-D-alanyl-D-alanine <=> UDP + Undecaprenyl-diphospho-N-acetylmuramoyl--N-acetylglucosamine-L-ala-D-glu-meso-2-6-diaminopimeloyl-D-ala-D-ala | cytosol | 2.4.1.227 | bin11.fa_assembly.RAST.CDS.508 and bin11.fa_assembly.RAST.CDS.508_mRNA | -
UDP-N-acetyl-D-glucosamine:N-acetyl-alpha-D-muramyl(oyl-L-Ala-gamma-D-Glu-L-Lys-D-Ala-D-Ala)-diphosphoundecaprenol 4-beta-N-acetylglucosaminlytransferase | UDP-N-acetylglucosamine + MurAc(oyl-L-Ala-D-gamma-Glu-L-Lys-D-Ala-D-Ala)-diphospho- undecaprenol <=> UDP + Undecaprenyl-diphospho-N-acetylmuramoyl-(N-acetylglucosamine)-L-alanyl-gamma-D-glutamyl-L-lysyl-D-alanyl-D-alanine | cytosol | 2.4.1.227 | bin11.fa_assembly.RAST.CDS.508 and bin11.fa_assembly.RAST.CDS.508_mRNA | -